One subsystem of SRR9274822.asm1 (Gibbons-Lab/2021_microbiome_course_data), a genome-scale metabolic model of an organism or community that the file does not name: 4 reactions and 1 gene.
The model file names no subsystems; reactions are grouped by the subsystem or pathway that their identifiers have in BiGG, VMH, KEGG or MetaCyc, so a group may be only a fragment of its pathway.

1. Hydroxymethylglutaryl CoA reductase, EC 1.1.1.34
   Coenzyme A + R Mevalonate + 2 Nicotinamide adenine dinucleotide phosphate <=> 2 H+ + Hydroxymethylglutaryl CoA + 2 Nicotinamide adenine dinucleotide phosphate - reduced  (cytosol)
   MetaNetX MNXR100659

2. Mevalonate kinase  atp, EC 2.7.1.36
   ATP + R Mevalonate => R 5 Phosphomevalonate + ADP + H+  (cytosol)
   Genes: k141_59_6
   Rhea 17065, 17066; KEGG R02245; MetaNetX MNXR101495

3. Phosphomevalonate kinase, EC 2.7.4.2
   R 5 Phosphomevalonate + ATP => R 5 Diphosphomevalonate + ADP  (cytosol)
   Rhea 16341, 16342; KEGG R03245; MetaNetX MNXR103043

4. Diphosphomevalonate decarboxylase, EC 4.1.1.33
   R 5 Diphosphomevalonate + ATP => ADP + CO2 + Isopentenyl diphosphate + Phosphate  (cytosol)
   Rhea 23732, 23733; KEGG R01121; MetaNetX MNXR97776

Subsystem: Sterol Biosynthesis